KBase model GCF_000007605.1: Lipopolysaccharide Biosynthesis / Recycling
Organism: Chlamydia caviae GPIC
10 reactions.
The model file names no subsystems; reactions are grouped by the subsystem or pathway that their identifiers have in BiGG, VMH, KEGG or MetaCyc, so a group may be only a fragment of its pathway.

1. LPS heptose kinase I (LPS core synthesis)
   ATP + heptosyl-heptosyl-kdo2-lipidA => ADP + 4 H+ + phospho-heptosyl-heptosyl-kdo2-lipidA  (cytosol)

2. heptosyltransferase III (LPS core synthesis)
   ADP-L-glycero-D-manno-heptose + phospho-heptosyl-heptosyl-kdo2-lipidA => ADP + heptosyl-phospho-heptosyl-heptosyl-kdo2-lipidA  (cytosol)

3. LPS heptose kinase II (LPS core synthesis)
   ATP + heptosyl-phospho-heptosyl-heptosyl-kdo2-lipidA => ADP + H+ + phospho-heptosyl-phospho-heptosyl-heptosyl-kdo2-lipidA  (cytosol)

4. 3-deoxy-D-manno-octulosonic acid transferase III (LPS core biosynthesis)
   CMP-KDO + phospho-heptosyl-phospho-heptosyl-heptosyl-kdo2-lipidA => CMP + H+ + kdo-phospho-heptosyl-phospho-heptosyl-heptosyl-kdo2-lipidA  (cytosol)

5. rhamnosyltransferase I (LPS core biosynthesis)
   4 H+ + dTDP-rhamnose + kdo-phospho-heptosyl-phospho-heptosyl-heptosyl-kdo2-lipidA => dTDP + inner core oligosaccharide lipid A  (cytosol)

6. glucosyltransferase I (LPS core synthesis)
   UDP-glucose + inner core oligosaccharide lipid A => UDP + 4 H+ + glucosyl-inner core oligosaccharide lipid A  (cytosol)

7. galactosyltransferase I (LPS core synthesis)
   UDP-glucose + glucosyl-inner core oligosaccharide lipid A => UDP + galactosyl-glucosyl-inner core oligosaccharide lipid A  (cytosol)

8. glucosyltransferase II (LPS core synthesis)
   UDP-glucose + galactosyl-glucosyl-inner core oligosaccharide lipid A => UDP + glucosyl-galactosyl-glucosyl-inner core oligosaccharide lipid A  (cytosol)

9. glucosyltransferase III (LPS core synthesis)
   UDP-glucose + glucosyl-galactosyl-glucosyl-inner core oligosaccharide lipid A => UDP + glucosyl-glucosyl-galactosyl-glucosyl-inner core oligosaccharide lipid A  (cytosol)

10. heptosyltransferase IV (LPS core synthesis)
   ADP-L-glycero-D-manno-heptose + glucosyl-glucosyl-galactosyl-glucosyl-inner core oligosaccharide lipid A => ADP + core oligosaccharide lipid A  (cytosol)